Biosynthesis of secondary metabolites - Burkholderia latens (part 3 of 3)
KEGG pathway blat01110
Organism: Burkholderia latens (Prokaryotes > Bacteria > Betaproteobacteria > Burkholderia)
Projected from a reference pathway through KEGG orthologs, so not all of it need apply to this organism.

[Further reactions]
sn-Glycerol 3-phosphate <=> Glycerone phosphate. sn-Glycerol 3-phosphate + NADP+ <=> Glycerone phosphate + NADPH + H+ (R00844, EC 1.1.1.94). Catalysed by glycerol-3-phosphate dehydrogenase (NAD(P)+): WK25_13765.
sn-Glycerol 3-phosphate <=> Glycerone phosphate. sn-Glycerol 3-phosphate + FAD <=> Glycerone phosphate + FADH2 (R00848, EC 1.1.5.3). Catalysed by glycerol-3-phosphate dehydrogenase: WK25_13005; glycerol-3-phosphate dehydrogenase subunit C: WK25_21745.
sn-Glycerol 3-phosphate <=> 1-Acyl-sn-glycerol 3-phosphate. Acyl phosphate + sn-Glycerol 3-phosphate <=> 1-Acyl-sn-glycerol 3-phosphate + Orthophosphate (R12241, EC 2.3.1.275). Catalysed by acyl phosphate:glycerol-3-phosphate acyltransferase: WK25_12405.
D-Ribulose 5-phosphate <=> D-Xylulose 5-phosphate (R01529, EC 5.1.3.1). Catalysed by ribulose-phosphate 3-epimerase: WK25_00110.
2-Polyprenyl-6-methoxyphenol <=> 2-Polyprenyl-6-methoxy-1,4-benzoquinone. 2-Polyprenyl-6-methoxyphenol + Oxygen <=> 2-Polyprenyl-6-methoxy-1,4-benzoquinone + H2O (R08773, EC 1.14.13.-). Catalysed by 2-octaprenyl-6-methoxyphenol hydroxylase: WK25_03330.
2-Polyprenyl-6-methoxy-1,4-benzoquinone <=> 2-Polyprenyl-3-methyl-6-methoxy-1,4-benzoquinone. 2-Polyprenyl-6-methoxy-1,4-benzoquinone + S-Adenosyl-L-methionine <=> 2-Polyprenyl-3-methyl-6-methoxy-1,4-benzoquinone + S-Adenosyl-L-homocysteine (R08774). Catalysed by demethylmenaquinone methyltransferase / 2-methoxy-6-polyprenyl-1,4-benzoquinol methylase: WK25_13240.
2-Polyprenyl-3-methyl-6-methoxy-1,4-benzoquinone <=> 2-Polyprenyl-3-methyl-5-hydroxy-6-methoxy-1,4-benzoquinone. 2-Polyprenyl-3-methyl-6-methoxy-1,4-benzoquinone + Reduced acceptor + Oxygen <=> 2-Polyprenyl-3-methyl-5-hydroxy-6-methoxy-1,4-benzoquinone + Acceptor + H2O (R08775, EC 1.14.13.-). Catalysed by 3-demethoxyubiquinol 3-hydroxylase: WK25_02635.
D-Fructose 6-phosphate <=> D-Fructose 1,6-bisphosphate. ATP + D-Fructose 6-phosphate <=> ADP + D-Fructose 1,6-bisphosphate (R00756, EC 2.7.1.11). Catalysed by 6-phosphofructokinase 2: WK25_24465.
D-Fructose 1,6-bisphosphate <=> Glycerone phosphate + D-Glyceraldehyde 3-phosphate (R01068, EC 4.1.2.13). Catalysed by fructose-bisphosphate aldolase, class II: WK25_12735.
D-Glyceraldehyde 3-phosphate <=> Glycerone phosphate (R01015, EC 5.3.1.1). Catalysed by triosephosphate isomerase (TIM): WK25_10980.
D-Glyceraldehyde 3-phosphate <=> 3-Phospho-D-glyceroyl phosphate. D-Glyceraldehyde 3-phosphate + Orthophosphate + NAD+ <=> 3-Phospho-D-glyceroyl phosphate + NADH + H+ (R01061, EC 1.2.1.12). Catalysed by glyceraldehyde 3-phosphate dehydrogenase (phosphorylating): gapA (WK25_03085).
D-Glyceraldehyde 3-phosphate + D-Fructose 6-phosphate <=> D-Erythrose 4-phosphate + D-Xylulose 5-phosphate. D-Fructose 6-phosphate + D-Glyceraldehyde 3-phosphate <=> D-Erythrose 4-phosphate + D-Xylulose 5-phosphate (R01067, EC 2.2.1.1). Catalysed by transketolase: WK25_03080, WK25_27220, WK25_27225.
D-Glyceraldehyde 3-phosphate + Sedoheptulose 7-phosphate <=> D-Xylulose 5-phosphate + D-Ribose 5-phosphate. Sedoheptulose 7-phosphate + D-Glyceraldehyde 3-phosphate <=> D-Ribose 5-phosphate + D-Xylulose 5-phosphate (R01641, EC 2.2.1.1). Catalysed by transketolase: WK25_03080, WK25_27220, WK25_27225.
D-Ribose 5-phosphate <=> 5-Phospho-alpha-D-ribose 1-diphosphate. ATP + D-Ribose 5-phosphate <=> AMP + 5-Phospho-alpha-D-ribose 1-diphosphate (R01049, EC 2.7.6.1). Catalysed by ribose-phosphate pyrophosphokinase: WK25_13515.
D-Ribose 5-phosphate <=> D-Ribulose 5-phosphate (R01056, EC 5.3.1.6). Catalysed by ribose 5-phosphate isomerase A: WK25_07665.
D-Glyceraldehyde 3-phosphate + Sedoheptulose 7-phosphate <=> D-Erythrose 4-phosphate + D-Fructose 6-phosphate. Sedoheptulose 7-phosphate + D-Glyceraldehyde 3-phosphate <=> D-Erythrose 4-phosphate + D-Fructose 6-phosphate (R08575, EC 2.2.1.2). Catalysed by transaldolase: WK25_11420.
D-Fructose 6-phosphate <=> D-Fructose 1,6-bisphosphate. D-Fructose 1,6-bisphosphate + H2O <=> D-Fructose 6-phosphate + Orthophosphate (R00762, EC 3.1.3.11). Catalysed by fructose-1,6-bisphosphatase I: WK25_04775.
L-2-Aminoadipate <=> 2-Oxoadipate. L-2-Aminoadipate + 2-Oxoglutarate <=> 2-Oxoadipate + L-Glutamate (R01939, EC 2.6.1.39). Catalysed by 2-aminoadipate transaminase: WK25_11480, WK25_20690.
2-Oxoadipate <=> Glutaryl-CoA. 2-Oxoadipate + CoA + NAD+ <=> Glutaryl-CoA + CO2 + NADH + H+ (R01933, EC 1.2.1.-). Catalysed by dihydrolipoyl dehydrogenase: WK25_06230, WK25_07455, WK25_10345; 2-oxoglutarate dehydrogenase E2 component (dihydrolipoamide succinyltransferase): WK25_07450.
Glutaryl-CoA <=> Crotonoyl-CoA. Glutaryl-CoA + Electron-transferring flavoprotein <=> Crotonoyl-CoA + Reduced electron-transferring flavoprotein + CO2 (R02488, EC 1.3.8.6). Catalysed by glutaryl-CoA dehydrogenase: WK25_03780.
Indole <=> L-Tryptophan. L-Serine + Indole <=> L-Tryptophan + H2O (R00674, EC 4.2.1.20). Catalysed by tryptophan synthase alpha chain: WK25_22380; tryptophan synthase beta chain: WK25_22370.
S-Adenosyl-L-methionine <=> S-Adenosylmethioninamine. S-Adenosyl-L-methionine + H+ <=> S-Adenosylmethioninamine + CO2 (R00178, EC 4.1.1.50). Catalysed by S-adenosylmethionine decarboxylase: WK25_26720.
Urea <=> Urea-1-carboxylate. ATP + Urea + HCO3- <=> ADP + Orthophosphate + Urea-1-carboxylate (R00774, EC 6.3.4.6). Catalysed by urea/guanidine carboxylase: WK25_17280.
Urea-1-carboxylate <=> CO2. Urea-1-carboxylate + H2O <=> 2 CO2 + 2 Ammonia (R00005, EC 3.5.1.54). Catalysed by allophanate hydrolase: WK25_17275.
L-Arginine <=> Agmatine. L-Arginine <=> Agmatine + CO2 (R00566, EC 4.1.1.19). Catalysed by arginine decarboxylase: WK25_11795, WK25_26820.
Prephenate <=> 3-(4-Hydroxyphenyl)pyruvate. Prephenate + NAD+ <=> 3-(4-Hydroxyphenyl)pyruvate + CO2 + NADH + H+ (R01728, EC 1.3.1.12). Catalysed by prephenate dehydrogenase: WK25_04930.
Isocitrate <=> Oxalosuccinate. Isocitrate + NADP+ <=> Oxalosuccinate + NADPH + H+ (R01899, EC 1.1.1.42). Catalysed by isocitrate dehydrogenase: WK25_12240, WK25_12245.
Oxalosuccinate <=> 2-Oxoglutarate. Oxalosuccinate <=> 2-Oxoglutarate + CO2 (R00268, EC 1.1.1.42). Catalysed by isocitrate dehydrogenase: WK25_12240, WK25_12245.
(S)-Malate <=> Oxaloacetate. (S)-Malate + Quinone <=> Oxaloacetate + Hydroquinone (R00361, EC 1.1.5.4). Catalysed by malate dehydrogenase (quinone): WK25_20000.
(S)-Malate <=> Fumarate. (S)-Malate <=> Fumarate + H2O (R01082, EC 4.2.1.2). Catalysed by fumarate hydratase, class I: WK25_10675; fumarate hydratase, class II: WK25_05160.
D-Glucose 1-phosphate <=> alpha-D-Glucose 6-phosphate (R00959, EC 5.4.2.2). Catalysed by phosphomannomutase / phosphoglucomutase: WK25_04185.
alpha-D-Glucose 6-phosphate <=> beta-D-Glucose 6-phosphate (R02739, EC 5.3.1.9). Catalysed by glucose-6-phosphate isomerase: WK25_09315.
beta-D-Glucose 6-phosphate <=> D-Glucono-1,5-lactone 6-phosphate. beta-D-Glucose 6-phosphate + NADP+ <=> D-Glucono-1,5-lactone 6-phosphate + NADPH + H+ (R02736, EC 1.1.1.363, 1.1.1.49). Catalysed by glucose-6-phosphate 1-dehydrogenase: WK25_04510, WK25_28630.
D-Glucono-1,5-lactone 6-phosphate <=> 6-Phospho-D-gluconate. D-Glucono-1,5-lactone 6-phosphate + H2O <=> 6-Phospho-D-gluconate (R02035, EC 3.1.1.31). Catalysed by 6-phosphogluconolactonase: WK25_04505; 6-phosphogluconolactonase: WK25_10605, WK25_11350.
6-Phospho-D-gluconate <=> D-Ribulose 5-phosphate. 6-Phospho-D-gluconate + NADP+ <=> D-Ribulose 5-phosphate + CO2 + NADPH + H+ (R01528, EC 1.1.1.44). Catalysed by 6-phosphogluconate dehydrogenase: WK25_22140.
6-Phospho-D-gluconate <=> D-Ribulose 5-phosphate. 6-Phospho-D-gluconate + NAD+ <=> D-Ribulose 5-phosphate + CO2 + NADH + H+ (R10221, EC 1.1.1.343). Catalysed by 6-phosphogluconate dehydrogenase: WK25_22140.
beta-D-Glucose 6-phosphate <=> D-Glucono-1,5-lactone 6-phosphate. beta-D-Glucose 6-phosphate + NAD+ <=> D-Glucono-1,5-lactone 6-phosphate + NADH + H+ (R10907, EC 1.1.1.363). Catalysed by glucose-6-phosphate 1-dehydrogenase: WK25_04510, WK25_28630.
alpha-D-Glucose 6-phosphate <=> beta-D-Fructose 6-phosphate (R02740, EC 5.3.1.9). Catalysed by glucose-6-phosphate isomerase: WK25_09315.
alpha-D-Glucose 6-phosphate <=> D-Fructose 6-phosphate (R13199, EC 5.3.1.9). Catalysed by glucose-6-phosphate isomerase: WK25_09315.
D-Glucose 1-phosphate <=> D-Glucose 6-phosphate (R08639, EC 5.4.2.2). Catalysed by phosphomannomutase / phosphoglucomutase: WK25_04185.
D-Glucose 6-phosphate <=> D-Glucose. ATP + D-Glucose <=> ADP + D-Glucose 6-phosphate (R00299, EC 2.7.1.2). Catalysed by glucokinase: WK25_04500.
D-Glucose <=> D-Glucono-1,5-lactone. D-Glucose + Quinone <=> D-Glucono-1,5-lactone + Hydroquinone (R00305, EC 1.1.5.9). Catalysed by glucose dehydrogenase: WK25_25240.
D-Glucono-1,5-lactone <=> D-Gluconic acid. D-Glucono-1,5-lactone + H2O <=> D-Gluconic acid (R01519, EC 3.1.1.17). Catalysed by gluconolactonase: WK25_27330.
D-Gluconic acid <=> 6-Phospho-D-gluconate. ATP + D-Gluconic acid <=> ADP + 6-Phospho-D-gluconate (R01737, EC 2.7.1.12). Catalysed by gluconokinase: WK25_03180.
D-Glucose 6-phosphate <=> D-Fructose 6-phosphate (R00771, EC 5.3.1.9). Catalysed by glucose-6-phosphate isomerase: WK25_09315.
1D-myo-Inositol 3-phosphate <=> myo-Inositol. 1D-myo-Inositol 3-phosphate + H2O <=> myo-Inositol + Orthophosphate (R01187, EC 3.1.3.25). Catalysed by myo-inositol-1(or 4)-monophosphatase: WK25_10075.
myo-Inositol <=> 2,4,6/3,5-Pentahydroxycyclohexanone. myo-Inositol + NAD+ <=> 2,4,6/3,5-Pentahydroxycyclohexanone + NADH + H+ (R01183, EC 1.1.1.18). Catalysed by myo-inositol 2-dehydrogenase / D-chiro-inositol 1-dehydrogenase: WK25_06965.
Starch <=> D-Glucose 1-phosphate. Starch + Orthophosphate <=> Amylose + D-Glucose 1-phosphate (R02111, EC 2.4.1.1). Catalysed by 4-alpha-glucanotransferase: WK25_16470.
Starch <=> Maltose + Dextrin. Starch <=> Dextrin + Maltose (R02112, EC 3.2.1.1). Catalysed by maltose alpha-D-glucosyltransferase / alpha-amylase: WK25_16450.
Maltodextrin <=> Maltose. Maltodextrin + H2O <=> Maltose (R11262, EC 3.2.1.1). Catalysed by maltose alpha-D-glucosyltransferase / alpha-amylase: WK25_16450.
alpha,alpha-Trehalose <=> D-Glucose. alpha,alpha-Trehalose + H2O <=> 2 D-Glucose (R00010, EC 3.2.1.28). Catalysed by alpha,alpha-trehalase: treA (WK25_26615).
L-Homoserine <=> O-Succinyl-L-homoserine. Succinyl-CoA + L-Homoserine <=> CoA + O-Succinyl-L-homoserine (R01777, EC 2.3.1.46). Catalysed by homoserine O-acetyltransferase/O-succinyltransferase: metX (WK25_15040).
Succinate <=> Succinyl-CoA. ATP + Succinate + CoA <=> ADP + Orthophosphate + Succinyl-CoA (R00405, EC 6.2.1.5). Catalysed by succinyl-CoA synthetase alpha subunit: WK25_12820; succinyl-CoA synthetase beta subunit: sucC (WK25_12825).
Succinate <=> Fumarate. Quinone + Succinate <=> Hydroquinone + Fumarate (R02164, EC 1.3.5.1). Catalysed by succinate dehydrogenase flavoprotein subunit: WK25_17490, WK25_22275; succinate dehydrogenase iron-sulfur subunit: sdhB (WK25_16410), sdhB (WK25_17485), sdhB (WK25_22280); succinate dehydrogenase cytochrome b subunit: WK25_17500, WK25_22265; succinate dehydrogenase membrane anchor subunit: WK25_17495, WK25_22270.
Succinate <=> Succinyl-CoA. Succinyl-CoA + Acetate <=> Acetyl-CoA + Succinate (R10343, EC 2.8.3.18). Catalysed by succinyl-CoA:acetate CoA-transferase: WK25_23180.
L-Threonine <=> Glycine. L-Threonine <=> Glycine + Acetaldehyde (R00751, EC 4.1.2.48). Catalysed by threonine aldolase: WK25_28895.
L-Threonine <=> 2-Oxobutanoate. L-Threonine <=> 2-Oxobutanoate + Ammonia (R00996, EC 4.3.1.19). Catalysed by threonine dehydratase: WK25_09455, WK25_13260, eutB; L-serine/L-threonine ammonia-lyase: WK25_06280.
Penicillin <=> Penicilloic acid. Penicillin + H2O <=> Penicilloic acid (R06363, EC 3.5.2.6). Catalysed by beta-lactamase class A: WK25_25420, WK25_26880.
Fe-coproporphyrin III <=> Coproporphyrin III. Fe-coproporphyrin III + 2 H+ <=> Coproporphyrin III + Fe2+ (R11329, EC 4.99.1.9). Catalysed by protoporphyrin/coproporphyrin ferrochelatase: WK25_03565.
Aminofructose 6-phosphate <=> Iminoerythrose 4-phosphate. Aminofructose 6-phosphate + D-Ribose 5-phosphate <=> Iminoerythrose 4-phosphate + Sedoheptulose 7-phosphate (R06590, EC 2.2.1.1). Catalysed by transketolase: WK25_03080, WK25_27220, WK25_27225.
AMP <=> ADP. ATP + AMP <=> 2 ADP (R00127, EC 2.7.4.3). Catalysed by adenylate kinase: WK25_12360.
IMP <=> 1-(5'-Phosphoribosyl)-5-formamido-4-imidazolecarboxamide. IMP + H2O <=> 1-(5'-Phosphoribosyl)-5-formamido-4-imidazolecarboxamide (R01127, EC 3.5.4.10). Catalysed by phosphoribosylaminoimidazolecarboxamide formyltransferase / IMP cyclohydrolase: purH (WK25_03315).
IMP <=> Xanthosine 5'-phosphate. IMP + NAD+ + H2O <=> Xanthosine 5'-phosphate + NADH + H+ (R01130, EC 1.1.1.205). Catalysed by IMP dehydrogenase: WK25_09590.
Xanthosine 5'-phosphate <=> Xanthine. Xanthosine 5'-phosphate + Diphosphate <=> Xanthine + 5-Phospho-alpha-D-ribose 1-diphosphate (R02142, EC 2.4.2.8). Catalysed by hypoxanthine phosphoribosyltransferase: WK25_02850.
Xanthosine 5'-phosphate <=> Xanthosine. Xanthosine 5'-phosphate + H2O <=> Xanthosine + Orthophosphate (R02719, EC 3.1.3.5). Catalysed by 5'/3'-nucleotidase: WK25_08820, WK25_20065.
Xanthosine <=> Xanthine. Xanthosine + Orthophosphate <=> Xanthine + alpha-D-Ribose 1-phosphate (R02297, EC 2.4.2.1). Catalysed by purine/pyrimidine-nucleoside phosphorylase: WK25_25200.
L-Asparagine <=> L-Aspartate. L-Asparagine + H2O <=> L-Aspartate + Ammonia (R00485, EC 3.5.1.1). Catalysed by L-asparaginase: WK25_09110; L-asparaginase / beta-aspartyl-peptidase: WK25_23335.
Sulfate <=> Adenylyl sulfate. ATP + Sulfate <=> Diphosphate + Adenylyl sulfate (R00529, EC 2.7.7.4). Catalysed by sulfate adenylyltransferase subunit 1: WK25_11995; sulfate adenylyltransferase subunit 2: WK25_12000.
L-Asparagine <=> L-Aspartate. ATP + L-Aspartate + L-Glutamine + H2O <=> AMP + Diphosphate + L-Asparagine + L-Glutamate (R00578, EC 6.3.5.4). Catalysed by asparagine synthase (glutamine-hydrolysing): WK25_26520.
N-Acetylornithine <=> L-Ornithine. N-Acetylornithine + H2O <=> Acetate + L-Ornithine (R00669, EC 3.5.1.16). Catalysed by acetylornithine deacetylase: WK25_09450, WK25_16885.
Ethanol <=> Acetaldehyde. Ethanol + NADP+ <=> Acetaldehyde + NADPH + H+ (R00746, EC 1.1.1.2). Catalysed by alcohol dehydrogenase (NADP+): WK25_15065.
Ethanol <=> Acetaldehyde. Ethanol + NAD+ <=> Acetaldehyde + NADH + H+ (R00754, EC 1.1.1.1). Catalysed by S-(hydroxymethyl)glutathione dehydrogenase / alcohol dehydrogenase: WK25_19040; alcohol dehydrogenase, propanol-preferring: WK25_08565, WK25_16635, WK25_24575, WK25_24740.
5-Phosphoribosylamine <=> 5-Phospho-alpha-D-ribose 1-diphosphate. 5-Phosphoribosylamine + Diphosphate + L-Glutamate <=> L-Glutamine + 5-Phospho-alpha-D-ribose 1-diphosphate + H2O (R01072, EC 2.4.2.14). Catalysed by amidophosphoribosyltransferase: WK25_22405.
L-Leucine <=> 4-Methyl-2-oxopentanoate. L-Leucine + 2-Oxoglutarate <=> 4-Methyl-2-oxopentanoate + L-Glutamate (R01090, EC 2.6.1.42). Catalysed by branched-chain amino acid aminotransferase: WK25_12760.
Butanoyl-CoA <=> Crotonoyl-CoA. Butanoyl-CoA + NAD+ <=> Crotonoyl-CoA + NADH + H+ (R01171, EC 1.3.1.44). Catalysed by enoyl-[acyl-carrier protein] reductase / trans-2-enoyl-CoA reductase (NAD+): WK25_28815.
Butanoyl-CoA <=> Crotonoyl-CoA. Butanoyl-CoA + FAD <=> FADH2 + Crotonoyl-CoA (R01175, EC 1.3.8.7). Catalysed by acyl-CoA dehydrogenase: WK25_19900, WK25_23550.
Phenyllactate <=> Phenylpyruvate. Phenyllactate + NAD+ <=> Phenylpyruvate + NADH + H+ (R01370, EC 1.1.1.237). Catalysed by hydroxycarboxylate dehydrogenase B: WK25_26805.
Phenyllactate <=> Phenylpyruvate. Phenyllactate + NADP+ <=> Phenylpyruvate + NADPH + H+ (R01371, EC 1.1.1.237). Catalysed by hydroxycarboxylate dehydrogenase B: WK25_26805.
alpha-D-Glucose <=> beta-D-Glucose (R01602, EC 5.1.3.3). Catalysed by aldose 1-epimerase: WK25_03015, WK25_17050, WK25_19070.
beta-D-Glucose <=> beta-D-Glucose 6-phosphate. ATP + beta-D-Glucose <=> ADP + beta-D-Glucose 6-phosphate (R01600, EC 2.7.1.2). Catalysed by glucokinase: WK25_04500.
Apo-[acyl-carrier protein] <=> Acyl-carrier protein. CoA + Apo-[acyl-carrier protein] <=> Adenosine 3',5'-bisphosphate + Acyl-carrier protein (R01625, EC 2.7.8.7). Catalysed by holo-[acyl-carrier protein] synthase: WK25_05405.
alpha-D-Glucose <=> alpha-D-Glucose 6-phosphate. ATP + alpha-D-Glucose <=> ADP + alpha-D-Glucose 6-phosphate (R01786, EC 2.7.1.2). Catalysed by glucokinase: WK25_04500.
N-Acetylornithine <=> N-Acetyl-L-glutamate 5-semialdehyde. N-Acetylornithine + 2-Oxoglutarate <=> N-Acetyl-L-glutamate 5-semialdehyde + L-Glutamate (R02283, EC 2.6.1.11). Catalysed by acetylornithine/N-succinyldiaminopimelate aminotransferase: argD (WK25_12080).
Prunasin <=> Mandelonitrile. Prunasin + H2O <=> Mandelonitrile + D-Glucose (R02558, EC 3.2.1.21). Catalysed by beta-glucosidase: WK25_23445.
(R,R)-Butane-2,3-diol <=> (R)-Acetoin. (R,R)-Butane-2,3-diol + NAD+ <=> (R)-Acetoin + NADH + H+ (R02946, EC 1.1.1.4). Catalysed by (R,R)-butanediol dehydrogenase / meso-butanediol dehydrogenase / diacetyl reductase: WK25_25120.
Prunasin <=> Amygdalin. Prunasin + D-Glucose <=> Amygdalin + H2O (R02985, EC 3.2.1.21). Catalysed by beta-glucosidase: WK25_23445.
(S)-3-Hydroxybutanoyl-CoA <=> Crotonoyl-CoA. (S)-3-Hydroxybutanoyl-CoA <=> Crotonoyl-CoA + H2O (R03026, EC 4.2.1.17). Catalysed by enoyl-CoA hydratase: WK25_00070.
(S)-2-Methylbutanoyl-CoA <=> 2-Methylbut-2-enoyl-CoA. (S)-2-Methylbutanoyl-CoA + Acceptor <=> 2-Methylbut-2-enoyl-CoA + Reduced acceptor (R03172, EC 1.3.8.7). Catalysed by acyl-CoA dehydrogenase: WK25_19900, WK25_23550.
Links (S)-2-Methylbutanoyl-CoA and CoA. (S)-2-Methylbutanoyl-CoA + Enzyme N6-(dihydrolipoyl)lysine <=> CoA + [Dihydrolipoyllysine-residue (2-methylpropanoyl)transferase] S-(2-methylbutanoyl)dihydrolipoyllysine (R03174, EC 2.3.1.168). Catalysed by 2-oxoisovalerate dehydrogenase E2 component (dihydrolipoyl transacylase): WK25_06225.
(R)-3-(4-Hydroxyphenyl)lactate <=> 3-(4-Hydroxyphenyl)pyruvate. (R)-3-(4-Hydroxyphenyl)lactate + NAD+ <=> 3-(4-Hydroxyphenyl)pyruvate + NADH + H+ (R03337, EC 1.1.1.237). Catalysed by hydroxycarboxylate dehydrogenase B: WK25_26805.
(R)-3-(4-Hydroxyphenyl)lactate <=> 3-(4-Hydroxyphenyl)pyruvate. (R)-3-(4-Hydroxyphenyl)lactate + NADP+ <=> 3-(4-Hydroxyphenyl)pyruvate + NADPH + H+ (R03339, EC 1.1.1.237). Catalysed by hydroxycarboxylate dehydrogenase B: WK25_26805.
5-Phosphoribosylamine <=> 5'-Phosphoribosylglycinamide. ATP + 5-Phosphoribosylamine + Glycine <=> ADP + Orthophosphate + 5'-Phosphoribosylglycinamide (R04144, EC 6.3.4.13). Catalysed by phosphoribosylamine---glycine ligase: WK25_11210.
5'-Phosphoribosylglycinamide <=> 5'-Phosphoribosyl-N-formylglycinamide. 10-Formyltetrahydrofolate + 5'-Phosphoribosylglycinamide <=> Tetrahydrofolate + 5'-Phosphoribosyl-N-formylglycinamide (R04325, EC 2.1.2.2). Catalysed by phosphoribosylglycinamide formyltransferase 1: WK25_12175.
5'-Phosphoribosyl-N-formylglycinamide <=> 2-(Formamido)-N1-(5'-phosphoribosyl)acetamidine. ATP + 5'-Phosphoribosyl-N-formylglycinamide + L-Glutamine + H2O <=> ADP + Orthophosphate + 2-(Formamido)-N1-(5'-phosphoribosyl)acetamidine + L-Glutamate (R04463, EC 6.3.5.3). Catalysed by phosphoribosylformylglycinamidine synthase: WK25_09300.
2-(Formamido)-N1-(5'-phosphoribosyl)acetamidine <=> Aminoimidazole ribotide. ATP + 2-(Formamido)-N1-(5'-phosphoribosyl)acetamidine <=> ADP + Orthophosphate + Aminoimidazole ribotide (R04208, EC 6.3.3.1). Catalysed by phosphoribosylformylglycinamidine cyclo-ligase: WK25_03640.
Aminoimidazole ribotide <=> 5-Carboxyamino-1-(5-phospho-D-ribosyl)imidazole. ATP + Aminoimidazole ribotide + HCO3- <=> ADP + Orthophosphate + 5-Carboxyamino-1-(5-phospho-D-ribosyl)imidazole (R07404, EC 6.3.4.18). Catalysed by 5-(carboxyamino)imidazole ribonucleotide synthase: WK25_12720.
5-Carboxyamino-1-(5-phospho-D-ribosyl)imidazole <=> 1-(5-Phospho-D-ribosyl)-5-amino-4-imidazolecarboxylate (R07405, EC 5.4.99.18). Catalysed by 5-(carboxyamino)imidazole ribonucleotide mutase: WK25_12725.
1-(5-Phospho-D-ribosyl)-5-amino-4-imidazolecarboxylate <=> 1-(5'-Phosphoribosyl)-5-amino-4-(N-succinocarboxamide)-imidazole. ATP + 1-(5-Phospho-D-ribosyl)-5-amino-4-imidazolecarboxylate + L-Aspartate <=> ADP + Orthophosphate + 1-(5'-Phosphoribosyl)-5-amino-4-(N-succinocarboxamide)-imidazole (R04591, EC 6.3.2.6). Catalysed by phosphoribosylaminoimidazole-succinocarboxamide synthase: WK25_12730.
1-(5'-Phosphoribosyl)-5-amino-4-(N-succinocarboxamide)-imidazole <=> 1-(5'-Phosphoribosyl)-5-amino-4-imidazolecarboxamide. 1-(5'-Phosphoribosyl)-5-amino-4-(N-succinocarboxamide)-imidazole <=> Fumarate + 1-(5'-Phosphoribosyl)-5-amino-4-imidazolecarboxamide (R04559, EC 4.3.2.2). Catalysed by adenylosuccinate lyase: WK25_03195.
1-(5'-Phosphoribosyl)-5-amino-4-imidazolecarboxamide <=> 1-(5'-Phosphoribosyl)-5-formamido-4-imidazolecarboxamide. 10-Formyltetrahydrofolate + 1-(5'-Phosphoribosyl)-5-amino-4-imidazolecarboxamide <=> Tetrahydrofolate + 1-(5'-Phosphoribosyl)-5-formamido-4-imidazolecarboxamide (R04560, EC 2.1.2.3). Catalysed by phosphoribosylaminoimidazolecarboxamide formyltransferase / IMP cyclohydrolase: purH.
5'-Phosphoribosylglycinamide <=> 5'-Phosphoribosyl-N-formylglycinamide. Formate + ATP + 5'-Phosphoribosylglycinamide <=> ADP + Orthophosphate + 5'-Phosphoribosyl-N-formylglycinamide (R06974, EC 6.3.1.21). Catalysed by phosphoribosylglycinamide formyltransferase 2: WK25_11335.
(2S,3S)-3-Hydroxy-2-methylbutanoyl-CoA <=> 2-Methylbut-2-enoyl-CoA. (2S,3S)-3-Hydroxy-2-methylbutanoyl-CoA <=> 2-Methylbut-2-enoyl-CoA + H2O (R04204, EC 4.2.1.17). Catalysed by enoyl-CoA hydratase: WK25_00070.
2-Octaprenyl-6-methoxy-1,4-benzoquinone <=> 2-Octaprenyl-3-methyl-6-methoxy-1,4-benzoquinone. 2-Octaprenyl-6-methoxy-1,4-benzoquinone + S-Adenosyl-L-methionine <=> 2-Octaprenyl-3-methyl-6-methoxy-1,4-benzoquinone + S-Adenosyl-L-homocysteine (R04990). Catalysed by demethylmenaquinone methyltransferase / 2-methoxy-6-polyprenyl-1,4-benzoquinol methylase: WK25_13240.
Ethanol <=> Acetaldehyde. Ethanol + 2 Ferricytochrome c <=> 2 Ferrocytochrome c + Acetaldehyde + 2 H+ (R05198, EC 1.1.2.8). Catalysed by alcohol dehydrogenase (cytochrome c): WK25_18580.
2-Octaprenyl-3-methyl-5-hydroxy-6-methoxy-1,4-benzoquinone <=> Ubiquinone-8. 2-Octaprenyl-3-methyl-5-hydroxy-6-methoxy-1,4-benzoquinone + S-Adenosyl-L-methionine <=> Ubiquinone-8 + S-Adenosyl-L-homocysteine (R05614, EC 2.1.1.64). Catalysed by 2-polyprenyl-6-hydroxyphenyl methylase / 3-demethylubiquinone-9 3-methyltransferase: WK25_04900.
Diplopterol <=> Squalene. Squalene + H2O <=> Diplopterol (R07323, EC 4.2.1.129). Catalysed by squalene-hopene/tetraprenyl-beta-curcumene cyclase: WK25_29560.
Ethanol <=> Acetaldehyde. Ethanol + Ubiquinone <=> Acetaldehyde + Ubiquinol (R09479, EC 1.1.5.5). Catalysed by alcohol dehydrogenase (quinone), cytochrome c subunit: WK25_16240, WK25_16310, WK25_23605, WK25_24340.
meso-2,3-Butanediol <=> (S)-Acetoin. meso-2,3-Butanediol + NAD+ <=> (S)-Acetoin + NADH + H+ (R10504, EC 1.1.1.-). Catalysed by (R,R)-butanediol dehydrogenase / meso-butanediol dehydrogenase / diacetyl reductase: WK25_25120.
UDP-glucose <=> D-Glucose 1-phosphate. UTP + D-Glucose 1-phosphate <=> Diphosphate + UDP-glucose (R00289, EC 2.7.7.9). Catalysed by UTP--glucose-1-phosphate uridylyltransferase: WK25_07025, WK25_18705, WK25_22450.
D-Fructose <=> D-Fructose 6-phosphate. ATP + D-Fructose <=> ADP + D-Fructose 6-phosphate (R00760, EC 2.7.1.4). Catalysed by fructokinase: WK25_07605, WK25_12590, WK25_14400.
Sucrose <=> D-Fructose. Sucrose + H2O <=> D-Fructose + D-Glucose (R00801, EC 3.2.1.20). Catalysed by alpha-glucosidase: WK25_23320.
UDP-glucose <=> alpha,alpha'-Trehalose 6-phosphate. UDP-glucose + alpha-D-Glucose 6-phosphate <=> UDP + alpha,alpha'-Trehalose 6-phosphate (R02737, EC 2.4.1.15). Catalysed by trehalose 6-phosphate synthase: WK25_05520, WK25_11600, WK25_24755.
alpha,alpha'-Trehalose 6-phosphate <=> alpha,alpha-Trehalose. alpha,alpha'-Trehalose 6-phosphate + H2O <=> alpha,alpha-Trehalose + Orthophosphate (R02778, EC 3.1.3.12). Catalysed by trehalose 6-phosphate phosphatase: WK25_05515.
(S)-3-Methyl-2-oxopentanoic acid + Enzyme N6-(lipoyl)lysine <=> [Dihydrolipoyllysine-residue (2-methylpropanoyl)transferase] S-(2-methylbutanoyl)dihydrolipoyllysine + CO2 (R04225, EC 1.2.4.4). Catalysed by 2-oxoisovalerate dehydrogenase E1 component subunit alpha: WK25_06215; 2-oxoisovalerate dehydrogenase E1 component subunit beta: WK25_06220.
Prephytoene diphosphate <=> all-trans-Phytoene + Diphosphate (R07270, EC 2.5.1.32). Catalysed by 15-cis-phytoene synthase: WK25_09395.
Enzyme N6-(dihydrolipoyl)lysine + NAD+ <=> Enzyme N6-(lipoyl)lysine + NADH + H+ (R07618, EC 1.8.1.4). Catalysed by dihydrolipoyl dehydrogenase: WK25_06230, WK25_07455, WK25_10345.

[Other genes on the map]
WK25_05315: phosphate acyltransferase [K03621; EC 2.3.1.274]
WK25_08085: ornithine monooxygenase [K10531; EC 1.14.13.195, 1.14.13.196]

[Modules complete in this genome]
Valine/isoleucine biosynthesis, pyruvate => valine / 2-oxobutanoate => isoleucine (M00019)
Shikimate pathway, phosphoenolpyruvate + erythrose-4P => chorismate (M00022)
Tryptophan biosynthesis, chorismate => tryptophan (M00023)
Phenylalanine biosynthesis, chorismate => phenylpyruvate => phenylalanine (M00024)
Riboflavin biosynthesis, plants and bacteria, GTP => riboflavin/FMN/FAD (M00125)
Histidine biosynthesis, PRPP => histidine (M00026)
Glyoxylate cycle (M00012)
Ubiquinone biosynthesis, prokaryotes, chorismate (+ polyprenyl-PP) => ubiquinol (M00117)
Pantothenate biosynthesis, valine/L-aspartate => pantothenate (M00119)
Threonine biosynthesis, aspartate => homoserine => threonine (M00018)
Heme biosynthesis, plants and bacteria, glutamate => heme (M00121)
Leucine biosynthesis, 2-oxoisovalerate => 2-oxoisocaproate (M00432)
dTDP-L-Rha biosynthesis, Glc-1P => dTDP-L-Rha (M00793)
